Retinol metabolism in Levilactobacillus brevis BSO 464
Subsystem of Lactobacillus brevis BSO 464 (Tjmoutinho/Lactobacillus), a genome-scale metabolic model of Levilactobacillus brevis BSO 464. It holds 4 reactions and 5 genes.
The model file names no subsystems; reactions are grouped by the subsystem or pathway that their identifiers have in BiGG, VMH, KEGG or MetaCyc, so a group may be only a fragment of its pathway.

1. Palmitoyl-CoA:retinol O-acyltransferase (rxn01701_c), EC 2.3.1.76
   Palmitoyl-CoA + Retinol ⇌ CoA + Retinol palmitate  (cytosol)
   Genes: 1334191_._3_._peg_._221

2. Acyl-CoA:retinol O-acyltransferase (rxn06160_c), EC 2.3.1.76
   Retinol + Acyl-CoA ⇌ CoA + H+ + Retinyl ester  (cytosol)
   Genes: 1334191_._3_._peg_._221

3. Retinol:NAD+ oxidoreductase (rxn01530_c), EC 1.1.1.1, 1.1.1.105
   NAD + Retinol ⇌ NADH + H+ + Retinal  (cytosol)
   Genes: 1334191_._3_._peg_._1692 or 1334191_._3_._peg_._1846 or 1334191_._3_._peg_._2351 or 1334191_._3_._peg_._509

4. Palmitoyl-CoA:retinol O-acyltransferase (rxn11892_c), EC 2.3.1.76
   Palmitoyl-CoA + 11-cis-Retinol ⇌ CoA + 11-cis-Retinyl palmitate  (cytosol)
   Genes: 1334191_._3_._peg_._221